# Microbial metabolism in diverse environments - Sinomonas puerhi (part 1 of 3)
KEGG pathway spue01120
Organism: Sinomonas puerhi (Prokaryotes > Bacteria > Actinomycetota > Sinomonas)
The steps and any description are KEGG's general ones. This genome's genes are matched to them by orthology.
Class: Pathway map

Pentose phosphate pathway (Pentose phosphate cycle) (module M00004, complete in this genome):
1. beta-D-Glucose 6-phosphate <=> D-Glucono-1,5-lactone 6-phosphate. beta-D-Glucose 6-phosphate + NADP+ <=> D-Glucono-1,5-lactone 6-phosphate + NADPH + H+ (R02736, EC 1.1.1.363, 1.1.1.49). Catalysed by glucose-6-phosphate 1-dehydrogenase: zwf (AB5L97_09135), AB5L97_11040. Alternatively: beta-D-Glucose 6-phosphate + NAD+ <=> D-Glucono-1,5-lactone 6-phosphate + NADH + H+ (R10907, EC 1.1.1.363). Catalysed by glucose-6-phosphate 1-dehydrogenase: zwf, AB5L97_11040.
2. D-Glucono-1,5-lactone 6-phosphate <=> 6-Phospho-D-gluconate. D-Glucono-1,5-lactone 6-phosphate + H2O <=> 6-Phospho-D-gluconate (R02035, EC 3.1.1.31). Catalysed by 6-phosphogluconolactonase: pgl (AB5L97_09125); 6-phosphogluconolactonase: AB5L97_14915.
3. 6-Phospho-D-gluconate <=> D-Ribulose 5-phosphate. 6-Phospho-D-gluconate + NADP+ <=> D-Ribulose 5-phosphate + CO2 + NADPH + H+ (R01528, EC 1.1.1.44). Catalysed by 6-phosphogluconate dehydrogenase: gnd (AB5L97_00015), gndA (AB5L97_10805). Alternatively: 6-Phospho-D-gluconate + NAD+ <=> D-Ribulose 5-phosphate + CO2 + NADH + H+ (R10221, EC 1.1.1.343). Catalysed by 6-phosphogluconate dehydrogenase: gnd, gndA.
4. D-Ribulose 5-phosphate <=> D-Xylulose 5-phosphate (R01529, EC 5.1.3.1). Catalysed by ribulose-phosphate 3-epimerase: rpe (AB5L97_08825).
5. From the product of step 3: D-Ribulose 5-phosphate <=> D-Ribose 5-phosphate. D-Ribose 5-phosphate <=> D-Ribulose 5-phosphate (R01056, EC 5.3.1.6). Catalysed by ribose 5-phosphate isomerase B: AB5L97_10660, AB5L97_16200, AB5L97_16505.
6. D-Ribose 5-phosphate + D-Xylulose 5-phosphate <=> Sedoheptulose 7-phosphate + D-Glyceraldehyde 3-phosphate. Sedoheptulose 7-phosphate + D-Glyceraldehyde 3-phosphate <=> D-Ribose 5-phosphate + D-Xylulose 5-phosphate (R01641, EC 2.2.1.1). Catalysed by transketolase: tkt (AB5L97_09150), AB5L97_16460, AB5L97_16465.
7. Sedoheptulose 7-phosphate + D-Glyceraldehyde 3-phosphate <=> D-Erythrose 4-phosphate + D-Fructose 6-phosphate (R08575, EC 2.2.1.2). Catalysed by transaldolase: tal (AB5L97_09145).
8. D-Erythrose 4-phosphate + D-Xylulose 5-phosphate <=> D-Fructose 6-phosphate + D-Glyceraldehyde 3-phosphate. D-Fructose 6-phosphate + D-Glyceraldehyde 3-phosphate <=> D-Erythrose 4-phosphate + D-Xylulose 5-phosphate (R01067, EC 2.2.1.1). Catalysed by transketolase: tkt, AB5L97_16460, AB5L97_16465.
9. D-Fructose 6-phosphate <=> alpha-D-Glucose 6-phosphate. alpha-D-Glucose 6-phosphate <=> D-Fructose 6-phosphate (R13199, EC 5.3.1.9). Catalysed by glucose-6-phosphate isomerase: AB5L97_09140.
10. alpha-D-Glucose 6-phosphate <=> beta-D-Glucose 6-phosphate (R02739, EC 5.3.1.9). Catalysed by glucose-6-phosphate isomerase: AB5L97_09140.

Benzoate degradation, benzoate => catechol / methylbenzoate => methylcatechol (module M00551, complete in this genome):
1. Benzoate <=> (1R,6S)-1,6-Dihydroxycyclohexa-2,4-diene-1-carboxylate. Benzoate + NADH + H+ + Oxygen <=> (1R,6S)-1,6-Dihydroxycyclohexa-2,4-diene-1-carboxylate + NAD+ (R05621, EC 1.14.12.10). Catalysed by benzoate/toluate 1,2-dioxygenase subunit alpha: benA (AB5L97_11840); benzoate/toluate 1,2-dioxygenase subunit beta: benB (AB5L97_11845); benzoate/toluate 1,2-dioxygenase reductase component: benC (AB5L97_11850).
2. (1R,6S)-1,6-Dihydroxycyclohexa-2,4-diene-1-carboxylate <=> Catechol. (1R,6S)-1,6-Dihydroxycyclohexa-2,4-diene-1-carboxylate + NAD+ <=> Catechol + NADH + CO2 + H+ (R00813, EC 1.3.1.25). Catalysed by dihydroxycyclohexadiene carboxylate dehydrogenase: AB5L97_11855.
3. New starting compound: Toluate <=> cis-1,2-Dihydroxy-4-methylcyclohexa-3,5-diene-1-carboxylate. Toluate + Oxygen + NADH + H+ <=> cis-1,2-Dihydroxy-4-methylcyclohexa-3,5-diene-1-carboxylate + NAD+ (R05290, EC 1.14.12.-). Catalysed by benzoate/toluate 1,2-dioxygenase subunit alpha: benA; benzoate/toluate 1,2-dioxygenase subunit beta: benB; benzoate/toluate 1,2-dioxygenase reductase component: benC.
4. cis-1,2-Dihydroxy-4-methylcyclohexa-3,5-diene-1-carboxylate <=> 4-Methylcatechol. cis-1,2-Dihydroxy-4-methylcyclohexa-3,5-diene-1-carboxylate + NAD+ <=> 4-Methylcatechol + CO2 + NADH + H+ (R05292, EC 1.3.1.67). Catalysed by dihydroxycyclohexadiene carboxylate dehydrogenase: AB5L97_11855.
5. New starting compound: o-Toluate <=> 1,2-Dihydroxy-6-methylcyclohexa-3,5-dienecarboxylate. o-Toluate + Oxygen + NADH + H+ <=> 1,2-Dihydroxy-6-methylcyclohexa-3,5-dienecarboxylate + NAD+ (R05428, EC 1.14.12.-). Catalysed by benzoate/toluate 1,2-dioxygenase subunit alpha: benA; benzoate/toluate 1,2-dioxygenase subunit beta: benB; benzoate/toluate 1,2-dioxygenase reductase component: benC.
6. 1,2-Dihydroxy-6-methylcyclohexa-3,5-dienecarboxylate <=> 2,3-Dihydroxytoluene. 1,2-Dihydroxy-6-methylcyclohexa-3,5-dienecarboxylate + NAD+ <=> 2,3-Dihydroxytoluene + NADH + CO2 + H+ (R05314, EC 1.3.1.68). Catalysed by dihydroxycyclohexadiene carboxylate dehydrogenase: AB5L97_11855.
7. New starting compound: m-Methylbenzoate <=> 1,6-Dihydroxy-5-methylcyclohexa-2,4-dienecarboxylate. m-Methylbenzoate + NADH + Oxygen + H+ <=> 1,6-Dihydroxy-5-methylcyclohexa-2,4-dienecarboxylate + NAD+ (R05665, EC 1.14.12.-). Catalysed by benzoate/toluate 1,2-dioxygenase subunit alpha: benA; benzoate/toluate 1,2-dioxygenase subunit beta: benB; benzoate/toluate 1,2-dioxygenase reductase component: benC.
8. 1,6-Dihydroxy-5-methylcyclohexa-2,4-dienecarboxylate <=> 2,3-Dihydroxytoluene. 1,6-Dihydroxy-5-methylcyclohexa-2,4-dienecarboxylate + NAD+ <=> 2,3-Dihydroxytoluene + CO2 + NADH + H+ (R05309, EC 1.3.1.-). Catalysed by dihydroxycyclohexadiene carboxylate dehydrogenase: AB5L97_11855.

Methylcitrate cycle (module M00982, complete in this genome):
1. Oxaloacetate + Propanoyl-CoA <=> 2-Methylcitrate. 2-Methylcitrate + CoA <=> Propanoyl-CoA + Oxaloacetate + H2O (R00931, EC 2.3.3.5). Catalysed by 2-methylcitrate synthase: AB5L97_07915.
2. 2-Methylcitrate <=> 2-Methyl-trans-aconitate. Reaction R11263. No gene is listed for this step.
3. 2-Methyl-trans-aconitate <=> (Z)-But-2-ene-1,2,3-tricarboxylate. Reaction R11264. No gene is listed for this step.
Alternative to steps 2-3: 2-Methylcitrate <=> (Z)-But-2-ene-1,2,3-tricarboxylate. 2-Methylcitrate <=> (Z)-But-2-ene-1,2,3-tricarboxylate + H2O (R04424, EC 4.2.1.79). Catalysed by 2-methylcitrate dehydratase: AB5L97_07925.
4. (Z)-But-2-ene-1,2,3-tricarboxylate <=> (2S,3R)-3-Hydroxybutane-1,2,3-tricarboxylate. (2S,3R)-3-Hydroxybutane-1,2,3-tricarboxylate <=> (Z)-But-2-ene-1,2,3-tricarboxylate + H2O (R04425, EC 4.2.1.99). Catalysed by aconitate hydratase A / 2-methylisocitrate dehydratase: AB5L97_08625.
5. (2S,3R)-3-Hydroxybutane-1,2,3-tricarboxylate <=> Succinate. (2S,3R)-3-Hydroxybutane-1,2,3-tricarboxylate <=> Pyruvate + Succinate (R00409, EC 4.1.3.30). Catalysed by isocitrate/methylisocitrate lyase: aceA (AB5L97_02795); methylisocitrate lyase: prpB (AB5L97_04025), prpB (AB5L97_07920).
6. Succinate <=> Fumarate. Quinone + Succinate <=> Hydroquinone + Fumarate (R02164, EC 1.3.5.1). Catalysed by succinate dehydrogenase flavoprotein subunit: sdhA (AB5L97_06075); succinate dehydrogenase iron-sulfur subunit: AB5L97_06070; succinate dehydrogenase cytochrome b subunit: sdhC (AB5L97_06085); succinate dehydrogenase membrane anchor subunit: AB5L97_06080.
7. Fumarate <=> (S)-Malate. (S)-Malate <=> Fumarate + H2O (R01082, EC 4.2.1.2). Catalysed by fumarate hydratase, class II: AB5L97_06305.
8. (S)-Malate <=> Oxaloacetate. (S)-Malate + NAD+ <=> Oxaloacetate + NADH + H+ (R00342, EC 1.1.1.37). Catalysed by malate dehydrogenase: AB5L97_13100. Alternatively: (S)-Malate + Quinone <=> Oxaloacetate + Hydroquinone (R00361, EC 1.1.5.4). Catalysed by malate dehydrogenase (quinone): AB5L97_11340.

Formaldehyde assimilation, ribulose monophosphate pathway (module M00345, complete in this genome):
1. D-Ribulose 5-phosphate + Formaldehyde <=> D-arabino-Hex-3-ulose 6-phosphate (R05338, EC 4.1.2.43). Catalysed by 3-hexulose-6-phosphate synthase: hxlA (AB5L97_04745).
2. D-arabino-Hex-3-ulose 6-phosphate <=> D-Fructose 6-phosphate (R05339, EC 5.3.1.27). Catalysed by 6-phospho-3-hexuloisomerase: hxlB (AB5L97_04740).
3. D-Fructose 6-phosphate <=> D-Fructose 1,6-bisphosphate. ATP + D-Fructose 6-phosphate <=> ADP + D-Fructose 1,6-bisphosphate (R00756, EC 2.7.1.11). Catalysed by ATP-dependent phosphofructokinase / diphosphate-dependent phosphofructokinase: AB5L97_14035.
4. D-Fructose 1,6-bisphosphate <=> D-Glyceraldehyde 3-phosphate. D-Fructose 1,6-bisphosphate <=> Glycerone phosphate + D-Glyceraldehyde 3-phosphate (R01068, EC 4.1.2.13). Catalysed by fructose-bisphosphate aldolase, class II: fbaA (AB5L97_02190).

Dissimilatory nitrate reduction, nitrate => ammonia (module M00530, complete in this genome):
1. Nitrate <=> Nitrite. Nitrite + Acceptor + H2O <=> Nitrate + Reduced acceptor (R00798, EC 1.7.99.-). Catalysed by assimilatory nitrate reductase electron transfer subunit: AB5L97_06725; nitrate reductase / nitrite oxidoreductase, alpha subunit: AB5L97_13955; nitrate reductase / nitrite oxidoreductase, beta subunit: narH (AB5L97_13950); assimilatory nitrate reductase catalytic subunit: AB5L97_06730; nitrate reductase gamma subunit: narI (AB5L97_13940). Alternatively: Nitrate + Hydroquinone <=> Nitrite + Quinone + H2O (R09497, EC 1.7.5.1). Catalysed by nitrate reductase / nitrite oxidoreductase, alpha subunit: AB5L97_13955; nitrate reductase / nitrite oxidoreductase, beta subunit: narH; nitrate reductase gamma subunit: narI.
2. Nitrite <=> Ammonia. Ammonia + 3 NAD+ + 2 H2O <=> Nitrite + 3 NADH + 3 H+ (R00787, EC 1.7.1.15). Catalysed by nitrite reductase (NADH) large subunit: nirB (AB5L97_06680); nitrite reductase (NADH) small subunit: nirD (AB5L97_06685).

Phosphate acetyltransferase-acetate kinase pathway, acetyl-CoA => acetate (module M00579, complete in this genome):
1. Acetyl-CoA <=> Acetyl phosphate. Acetyl-CoA + Orthophosphate <=> CoA + Acetyl phosphate (R00230, EC 2.3.1.8). Catalysed by phosphate acetyltransferase: pta (AB5L97_14855).
2. Acetyl phosphate <=> Acetate. ATP + Acetate <=> ADP + Acetyl phosphate (R00315, EC 2.7.2.1). Catalysed by acetate kinase: AB5L97_14850.

Reductive pentose phosphate cycle (Calvin cycle) (module M00165, partly present):
1. CO2 + D-Ribulose 1,5-bisphosphate <=> 3-Phospho-D-glycerate. Reaction R00024. No gene is listed for this step.
2. 3-Phospho-D-glycerate <=> 3-Phospho-D-glyceroyl phosphate. ATP + 3-Phospho-D-glycerate <=> ADP + 3-Phospho-D-glyceroyl phosphate (R01512, EC 2.7.2.3). Catalysed by phosphoglycerate kinase: pgk (AB5L97_09110).
3. 3-Phospho-D-glyceroyl phosphate <=> D-Glyceraldehyde 3-phosphate. D-Glyceraldehyde 3-phosphate + Orthophosphate + NAD+ <=> 3-Phospho-D-glyceroyl phosphate + NADH + H+ (R01061, EC 1.2.1.12). Catalysed by glyceraldehyde 3-phosphate dehydrogenase (phosphorylating): gap (AB5L97_09105), AB5L97_10760.
4. D-Glyceraldehyde 3-phosphate <=> Glycerone phosphate (R01015, EC 5.3.1.1). Catalysed by triosephosphate isomerase (TIM): tpiA (AB5L97_09115), AB5L97_16195.
5. D-Glyceraldehyde 3-phosphate + Glycerone phosphate <=> D-Fructose 1,6-bisphosphate. Reaction R01068 (fbaA), as in step 4 of module M00345.
6. D-Fructose 1,6-bisphosphate <=> D-Fructose 6-phosphate. D-Fructose 1,6-bisphosphate + H2O <=> D-Fructose 6-phosphate + Orthophosphate (R00762, EC 3.1.3.11). Catalysed by fructose-1,6-bisphosphatase II: glpX (AB5L97_06320).
7. D-Fructose 6-phosphate + D-Glyceraldehyde 3-phosphate <=> D-Erythrose 4-phosphate + D-Xylulose 5-phosphate. Reaction R01067 (tkt, AB5L97_16460, AB5L97_16465), as in step 8 of module M00004.
8. D-Erythrose 4-phosphate + Glycerone phosphate <=> Sedoheptulose 1,7-bisphosphate. Sedoheptulose 1,7-bisphosphate <=> Glycerone phosphate + D-Erythrose 4-phosphate (R01829, EC 4.1.2.13). Catalysed by fructose-bisphosphate aldolase, class II: fbaA.
9. From the product of step 7: D-Erythrose 4-phosphate + D-Fructose 6-phosphate <=> Sedoheptulose 7-phosphate + D-Glyceraldehyde 3-phosphate. Reaction R08575 (tal), as in step 7 of module M00004.
10. From the product of step 8: Sedoheptulose 1,7-bisphosphate <=> Sedoheptulose 7-phosphate. Reaction R01845. No gene is listed for this step.
11. Sedoheptulose 7-phosphate + D-Glyceraldehyde 3-phosphate <=> D-Ribose 5-phosphate + D-Xylulose 5-phosphate. Reaction R01641 (tkt, AB5L97_16460, AB5L97_16465), as in step 6 of module M00004.
12. D-Ribose 5-phosphate <=> D-Ribulose 5-phosphate. Reaction R01056 (AB5L97_10660, AB5L97_16200, AB5L97_16505), as in step 5 of module M00004.
13. From the product of step 11: D-Xylulose 5-phosphate <=> D-Ribulose 5-phosphate. Reaction R01529 (rpe), as in step 4 of module M00004.
14. D-Ribulose 5-phosphate <=> D-Ribulose 1,5-bisphosphate. Reaction R01523. No gene is listed for this step.

Reductive citrate cycle (Arnon-Buchanan cycle) (module M00173, partly present):
1. Acetyl-CoA <=> Pyruvate. Reaction R01196 or R10866. No gene is listed for this step.
2. Pyruvate <=> Phosphoenolpyruvate. ATP + Pyruvate + H2O <=> AMP + Phosphoenolpyruvate + Orthophosphate (R00199, EC 2.7.9.2). Catalysed by pyruvate, water dikinase: ppsA (AB5L97_03005), ppsA (AB5L97_16795), AB5L97_18290, AB5L97_18295, AB5L97_18375, AB5L97_18380.
3. Phosphoenolpyruvate <=> Oxaloacetate. Orthophosphate + Oxaloacetate <=> H2O + Phosphoenolpyruvate + CO2 (R00345, EC 4.1.1.31). Catalysed by phosphoenolpyruvate carboxylase: ppc (AB5L97_02995).
Alternative to steps 2-3: Pyruvate <=> Oxaloacetate. ATP + Pyruvate + HCO3- <=> ADP + Orthophosphate + Oxaloacetate (R00344, EC 6.4.1.1). Catalysed by pyruvate carboxylase: AB5L97_08135.
4. Oxaloacetate <=> (S)-Malate. Reaction R00342 (AB5L97_13100), as in step 8 of module M00982.
5. (S)-Malate <=> Fumarate. Reaction R01082 (AB5L97_06305), as in step 7 of module M00982.
6. Fumarate <=> Succinate. Reaction R02164 (sdhA, AB5L97_06070, sdhC, AB5L97_06080), as in step 6 of module M00982.
7. Succinate <=> Succinyl-CoA. ATP + Succinate + CoA <=> ADP + Orthophosphate + Succinyl-CoA (R00405, EC 6.2.1.5). Catalysed by succinyl-CoA synthetase alpha subunit: sucD (AB5L97_04600); succinyl-CoA synthetase beta subunit: sucC (AB5L97_04595).
8. Succinyl-CoA <=> 2-Oxoglutarate. Reaction R01197. No gene is listed for this step.
9. 2-Oxoglutarate <=> Isocitrate. Isocitrate + NADP+ <=> 2-Oxoglutarate + CO2 + NADPH + H+ (R00267, EC 1.1.1.42). Catalysed by isocitrate dehydrogenase: AB5L97_05910.
10. Isocitrate <=> cis-Aconitate. Isocitrate <=> cis-Aconitate + H2O (R01900, EC 4.2.1.3). Catalysed by aconitate hydratase A / 2-methylisocitrate dehydratase: AB5L97_08625.
11. cis-Aconitate <=> Citrate. Citrate <=> cis-Aconitate + H2O (R01325, EC 4.2.1.3). Catalysed by aconitate hydratase A / 2-methylisocitrate dehydratase: AB5L97_08625.
12. Citrate <=> (3S)-Citryl-CoA. Reaction R01322. No gene is listed for this step.
13. (3S)-Citryl-CoA <=> Oxaloacetate + Acetyl-CoA. Reaction R00354. No gene is listed for this step.

Phenylacetate degradation, phenylaxetate => acetyl-CoA/succinyl-CoA (module M00878, partly present):
1. Phenylacetic acid <=> Phenylacetyl-CoA. ATP + Phenylacetic acid + CoA <=> AMP + Diphosphate + Phenylacetyl-CoA (R02539, EC 6.2.1.30). Catalysed by phenylacetate-CoA ligase: paaK (AB5L97_14865).
2. Phenylacetyl-CoA <=> 2-(1,2-Epoxy-1,2-dihydrophenyl)acetyl-CoA. Phenylacetyl-CoA + Oxygen + NADPH + H+ <=> 2-(1,2-Epoxy-1,2-dihydrophenyl)acetyl-CoA + H2O + NADP+ (R09838, EC 1.14.13.149). Catalysed by ring-1,2-phenylacetyl-CoA epoxidase subunit PaaA: paaA (AB5L97_14805); ring-1,2-phenylacetyl-CoA epoxidase subunit PaaB: paaB (AB5L97_14800); ring-1,2-phenylacetyl-CoA epoxidase subunit PaaC: paaC (AB5L97_14795); ring-1,2-phenylacetyl-CoA epoxidase subunit PaaD: paaD (AB5L97_14790); ring-1,2-phenylacetyl-CoA epoxidase subunit PaaE: paaE (AB5L97_14785).
3. 2-(1,2-Epoxy-1,2-dihydrophenyl)acetyl-CoA <=> 2-Oxepin-2(3H)-ylideneacetyl-CoA. Reaction R09837. No gene is listed for this step.
4. 2-Oxepin-2(3H)-ylideneacetyl-CoA <=> 3-Oxo-5,6-dehydrosuberyl-CoA semialdehyde. 2-Oxepin-2(3H)-ylideneacetyl-CoA + H2O <=> 3-Oxo-5,6-dehydrosuberyl-CoA semialdehyde (R09836, EC 3.3.2.12). Catalysed by oxepin-CoA hydrolase / 3-oxo-5,6-dehydrosuberyl-CoA semialdehyde dehydrogenase: paaZ (AB5L97_14955).
5. 3-Oxo-5,6-dehydrosuberyl-CoA semialdehyde <=> 3-Oxo-5,6-dehydrosuberyl-CoA. 3-Oxo-5,6-dehydrosuberyl-CoA semialdehyde + NADP+ + H2O <=> 3-Oxo-5,6-dehydrosuberyl-CoA + NADPH + H+ (R09820, EC 1.2.1.91). Catalysed by oxepin-CoA hydrolase / 3-oxo-5,6-dehydrosuberyl-CoA semialdehyde dehydrogenase: paaZ.
6. 3-Oxo-5,6-dehydrosuberyl-CoA <=> 5-Carboxy-2-pentenoyl-CoA. Reaction R09839. No gene is listed for this step.
7. 5-Carboxy-2-pentenoyl-CoA <=> (3S)-3-Hydroxyadipyl-CoA. 5-Carboxy-2-pentenoyl-CoA + H2O <=> (3S)-3-Hydroxyadipyl-CoA (R06942, EC 4.2.1.17). Catalysed by enoyl-CoA hydratase: AB5L97_19045.
8. (3S)-3-Hydroxyadipyl-CoA <=> 3-Oxoadipyl-CoA. (3S)-3-Hydroxyadipyl-CoA + NAD+ <=> 3-Oxoadipyl-CoA + NADH + H+ (R06941, EC 1.1.1.157). Catalysed by 3-hydroxybutyryl-CoA dehydrogenase: AB5L97_01070, AB5L97_14985, AB5L97_16175, AB5L97_16965.
9. 3-Oxoadipyl-CoA <=> Succinyl-CoA. Succinyl-CoA + Acetyl-CoA <=> CoA + 3-Oxoadipyl-CoA (R00829, EC 2.3.1.16). Catalysed by acetyl-CoA acyltransferase: AB5L97_08680.

Formaldehyde assimilation, serine pathway (module M00346, partly present):
1. Glycine <=> L-Serine. 5,10-Methylenetetrahydrofolate + Glycine + H2O <=> Tetrahydrofolate + L-Serine (R00945, EC 2.1.2.1). Catalysed by glycine hydroxymethyltransferase: glyA (AB5L97_04330), glyA (AB5L97_04755), glyA (AB5L97_06005).
2. L-Serine <=> Hydroxypyruvate. L-Serine + Glyoxylate <=> Hydroxypyruvate + Glycine (R00588, EC 2.6.1.45). Catalysed by alanine-glyoxylate transaminase / serine-glyoxylate transaminase / serine-pyruvate transaminase: AB5L97_18030.
3. Hydroxypyruvate <=> D-Glycerate. Reaction R01388. No gene is listed for this step.
4. D-Glycerate <=> 2-Phospho-D-glycerate. D-Glycerate + ATP <=> 2-Phospho-D-glycerate + ADP (R08572, EC 2.7.1.165). Catalysed by glycerate 2-kinase: AB5L97_01040, AB5L97_15770.
5. 2-Phospho-D-glycerate <=> Phosphoenolpyruvate. 2-Phospho-D-glycerate <=> Phosphoenolpyruvate + H2O (R00658, EC 4.2.1.11). Catalysed by enolase 1/2/3: eno (AB5L97_06145).
6. Phosphoenolpyruvate <=> Oxaloacetate. Reaction R00345 (ppc), as in step 3 of module M00173.
7. Oxaloacetate <=> (S)-Malate. Reaction R00342 (AB5L97_13100), as in step 8 of module M00982.
8. (S)-Malate <=> L-Malyl-CoA. Reaction R01256. No gene is listed for this step.
9. L-Malyl-CoA <=> Glyoxylate. Reaction R00473. No gene is listed for this step.
10. Glyoxylate <=> Glycine. Reaction R00588 (AB5L97_18030), as in step 2 of module M00346.

Semi-phosphorylative Entner-Doudoroff pathway, gluconate => glycerate-3P (module M00308, partly present):
1. D-Gluconic acid <=> 2-Dehydro-3-deoxy-D-gluconate. Reaction R01538. No gene is listed for this step.
2. 2-Dehydro-3-deoxy-D-gluconate <=> 2-Dehydro-3-deoxy-6-phospho-D-gluconate. ATP + 2-Dehydro-3-deoxy-D-gluconate <=> ADP + 2-Dehydro-3-deoxy-6-phospho-D-gluconate (R01541, EC 2.7.1.45). Catalysed by 2-dehydro-3-deoxygluconokinase: AB5L97_01885, AB5L97_03115.
3. 2-Dehydro-3-deoxy-6-phospho-D-gluconate <=> D-Glyceraldehyde 3-phosphate + Pyruvate (R05605, EC 4.1.2.14). Catalysed by 2-dehydro-3-deoxyphosphogluconate aldolase / (4S)-4-hydroxy-2-oxoglutarate aldolase: AB5L97_01880, AB5L97_03125.
4. D-Glyceraldehyde 3-phosphate <=> 3-Phospho-D-glyceroyl phosphate. Reaction R01061 (gap, AB5L97_10760), as in step 3 of module M00165.
5. 3-Phospho-D-glyceroyl phosphate <=> 3-Phospho-D-glycerate. Reaction R01512 (pgk), as in step 2 of module M00165.

Assimilatory sulfate reduction, sulfate => H2S (module M00176, partly present):
1. Sulfate <=> Adenylyl sulfate. ATP + Sulfate <=> Diphosphate + Adenylyl sulfate (R00529, EC 2.7.7.4). Catalysed by sulfate adenylyltransferase subunit 1: AB5L97_14600; sulfate adenylyltransferase subunit 2: cysD (AB5L97_14605).
2. Adenylyl sulfate <=> 3'-Phosphoadenylyl sulfate. Reaction R00509. No gene is listed for this step.
3. 3'-Phosphoadenylyl sulfate <=> Sulfite. Thioredoxin + 3'-Phosphoadenylyl sulfate <=> Thioredoxin disulfide + Sulfite + Adenosine 3',5'-bisphosphate (R02021, EC 1.8.4.8). Catalysed by phosphoadenosine phosphosulfate reductase: AB5L97_14610.
4. Sulfite <=> Hydrogen sulfide. Hydrogen sulfide + 6 Oxidized ferredoxin + 3 H2O <=> Sulfite + 6 Reduced ferredoxin + 6 H+ (R00859, EC 1.8.7.1). Catalysed by sulfite reductase (ferredoxin): AB5L97_14615.

Denitrification, nitrate => nitrogen (module M00529, partly present):
1. Nitrate <=> Nitrite. Reaction R00798 (AB5L97_06725, AB5L97_13955, narH, AB5L97_06730, narI), as in step 1 of module M00530.
2. Nitrite <=> Nitric oxide. Nitric oxide + H2O + Ferricytochrome c <=> Nitrite + Ferrocytochrome c + H+ (R00783, EC 1.7.2.1). Catalysed by nitrite reductase (NO-forming): AB5L97_07290. Alternatively: Nitric oxide + H2O + Oxidized azurin <=> Nitrite + Reduced azurin + H+ (R00785, EC 1.7.2.1). Catalysed by nitrite reductase (NO-forming): AB5L97_07290.
3. Nitric oxide <=> Nitrous oxide. Reaction R00294. No gene is listed for this step.
4. Nitrous oxide <=> Nitrogen. Reaction R02804. No gene is listed for this step.

Benzoate degradation, cyclohexanecarboxylic acid =>pimeloyl-CoA (module M00540, partly present):
1. Cyclohexane-1-carboxylate <=> Cyclohexane-1-carbonyl-CoA. Cyclohexane-1-carboxylate + CoA + ATP <=> Cyclohexane-1-carbonyl-CoA + AMP + Diphosphate (R05620, EC 6.2.1.-). Catalysed by cyclohexanecarboxylate-CoA ligase: AB5L97_01085.
2. Cyclohexane-1-carbonyl-CoA <=> Cyclohex-1-ene-1-carbonyl-CoA. Cyclohexane-1-carbonyl-CoA + Acceptor <=> Cyclohex-1-ene-1-carbonyl-CoA + Reduced acceptor (R05619, EC 1.3.-.-). Catalysed by cyclohexanecarboxyl-CoA dehydrogenase: AB5L97_01095.
3. Cyclohex-1-ene-1-carbonyl-CoA <=> 2-Hydroxycyclohexane-1-carbonyl-CoA. Reaction R05600. No gene is listed for this step.
4. 2-Hydroxycyclohexane-1-carbonyl-CoA <=> 2-Oxocyclohexane-1-carbonyl-CoA. 2-Hydroxycyclohexane-1-carbonyl-CoA + NAD+ <=> 2-Oxocyclohexane-1-carbonyl-CoA + NADH + H+ (R05582, EC 1.1.1.-). Catalysed by 2-hydroxycyclohexanecarboxyl-CoA dehydrogenase: AB5L97_01060, AB5L97_01090, AB5L97_02070.
5. 2-Oxocyclohexane-1-carbonyl-CoA <=> Pimeloyl-CoA. Reaction R05592. No gene is listed for this step.

Catechol ortho-cleavage, catechol => 3-oxoadipate (module M00568, partly present):
1. Catechol <=> cis,cis-Muconate. Catechol + Oxygen <=> cis,cis-Muconate (R00817, EC 1.13.11.1). Catalysed by catechol 1,2-dioxygenase: catA (AB5L97_11835).
2. cis,cis-Muconate <=> (S)-5-Oxo-2,5-dihydrofuran-2-acetate. Reaction R06989. No gene is listed for this step.
3. (S)-5-Oxo-2,5-dihydrofuran-2-acetate <=> 2-Oxo-2,3-dihydrofuran-5-acetate (R06990, EC 5.3.3.4). Catalysed by muconolactone D-isomerase: catC (AB5L97_17900).
4. 2-Oxo-2,3-dihydrofuran-5-acetate <=> 3-Oxoadipate. 2-Oxo-2,3-dihydrofuran-5-acetate + H2O <=> 3-Oxoadipate (R02991, EC 3.1.1.24). Catalysed by 3-oxoadipate enol-lactonase / 4-carboxymuconolactone decarboxylase: AB5L97_18550.

Further reactions:
Acetyl-CoA <=> Malonyl-CoA. ATP + Acetyl-CoA + HCO3- <=> ADP + Orthophosphate + Malonyl-CoA (R00742, EC 6.4.1.2). Catalysed by acetyl-CoA carboxylase, biotin carboxylase subunit: AB5L97_18275; acetyl-CoA carboxylase biotin carboxyl carrier protein: accB (AB5L97_18270); acetyl-CoA/propionyl-CoA/long-chain acyl-CoA carboxylase, biotin carboxylase, biotin carboxyl carrier protein: AB5L97_02115, AB5L97_06745, AB5L97_16625.
3-Hydroxypropionyl-CoA <=> Propenoyl-CoA. 3-Hydroxypropionyl-CoA <=> Propenoyl-CoA + H2O (R03045, EC 4.2.1.116, 4.2.1.17). Catalysed by enoyl-CoA hydratase: AB5L97_19045; 3-hydroxypropionyl-coenzyme A dehydratase: AB5L97_01075, AB5L97_03070.
Propanoyl-CoA <=> (S)-Methylmalonyl-CoA. ATP + Propanoyl-CoA + HCO3- <=> ADP + Orthophosphate + (S)-Methylmalonyl-CoA (R01859, EC 6.4.1.3). Catalysed by acetyl-CoA/propionyl-CoA/long-chain acyl-CoA carboxylase, biotin carboxylase, biotin carboxyl carrier protein: AB5L97_02115, AB5L97_06745, AB5L97_16625; propionyl-CoA/long-chain acyl-CoA carboxylase carboxyl transferase subunit: AB5L97_06790; acyl-CoA carboxylase epsilon subunit: AB5L97_06785.
Crotonoyl-CoA <=> (S)-3-Hydroxybutanoyl-CoA. (S)-3-Hydroxybutanoyl-CoA <=> Crotonoyl-CoA + H2O (R03026, EC 4.2.1.17). Catalysed by enoyl-CoA hydratase: AB5L97_19045.
Acetoacetyl-CoA <=> Acetyl-CoA. 2 Acetyl-CoA <=> CoA + Acetoacetyl-CoA (R00238, EC 2.3.1.16, 2.3.1.9). Catalysed by acetyl-CoA C-acetyltransferase: AB5L97_09210, AB5L97_09390, AB5L97_13915, AB5L97_14125, AB5L97_15300; acetyl-CoA acyltransferase: AB5L97_08680.
Catechol <=> 2-Hydroxymuconate semialdehyde. Catechol + Oxygen <=> 2-Hydroxymuconate semialdehyde (R00816, EC 1.13.11.2). Catalysed by catechol 2,3-dioxygenase: AB5L97_11020.
4-Methylcatechol <=> 2-Hydroxy-5-methyl-cis,cis-muconic semialdehyde. 4-Methylcatechol + Oxygen <=> 2-Hydroxy-5-methyl-cis,cis-muconic semialdehyde (R05295, EC 1.13.11.2). Catalysed by catechol 2,3-dioxygenase: AB5L97_11020.
Oxaloacetate + Acetyl-CoA <=> Citrate. Citrate + CoA <=> Acetyl-CoA + H2O + Oxaloacetate (R00351, EC 2.3.3.1, 2.3.3.5). Catalysed by citrate synthase: AB5L97_12770; 2-methylcitrate synthase: AB5L97_07915.
Isocitrate <=> Oxalosuccinate. Isocitrate + NADP+ <=> Oxalosuccinate + NADPH + H+ (R01899, EC 1.1.1.42). Catalysed by isocitrate dehydrogenase: AB5L97_05910.
Oxalosuccinate <=> 2-Oxoglutarate. Oxalosuccinate <=> 2-Oxoglutarate + CO2 (R00268, EC 1.1.1.42). Catalysed by isocitrate dehydrogenase: AB5L97_05910.
